Pathway: Glutathione metabolism - Pseudomonas aeruginosa NCGM 1900
KEGG pathway paeb00480
Organism: Pseudomonas aeruginosa NCGM 1900 (Prokaryotes > Bacteria > other Gammaproteobacteria > Pseudomonas)
Genes are placed on KEGG's reference pathway by orthology. The organism may not use every step.
Class: Metabolism > Metabolism of other amino acids

## Glutathione biosynthesis, glutamate => glutathione (module M00118, complete in this genome)
1) L-Glutamate => gamma-L-Glutamyl-L-cysteine. ATP + L-Glutamate + L-Cysteine <=> ADP + Orthophosphate + gamma-L-Glutamyl-L-cysteine (R00894, EC 6.3.2.2). Catalysed by glutamate---cysteine ligase: gshA (NCGM1900_5999).
2) gamma-L-Glutamyl-L-cysteine => Glutathione. ATP + gamma-L-Glutamyl-L-cysteine + Glycine <=> ADP + Orthophosphate + Glutathione (R00497, EC 6.3.2.3). Catalysed by glutathione synthase: gshB (NCGM1900_0414).

## Further reactions
  5-Oxoproline => L-Glutamate. ATP + 5-Oxoproline + 2 H2O <=> ADP + Orthophosphate + L-Glutamate (R00251, EC 3.5.2.9). Catalysed by 5-oxoprolinase (ATP-hydrolysing) subunit A: NCGM1900_0504, NCGM1900_2344, NCGM1900_4376; 5-oxoprolinase (ATP-hydrolysing) subunit B: NCGM1900_2343, NCGM1900_4377; 5-oxoprolinase (ATP-hydrolysing) subunit C: NCGM1900_2342, NCGM1900_4378.
  NADPH + Glutathione disulfide => NADP+ + Glutathione. 2 Glutathione + NADP+ <=> Glutathione disulfide + NADPH + H+ (R00115, EC 1.8.1.7). Catalysed by glutathione reductase (NADPH): gor (NCGM1900_4461).
  Glutathione => Glutathione disulfide. Hydrogen peroxide + 2 Glutathione <=> Glutathione disulfide + 2 H2O (R00274, EC 1.11.1.9). Catalysed by glutathione peroxidase: btuE (NCGM1900_1888), gpo (NCGM1900_3491), NCGM1900_5287.
  Glutathione => Cys-Gly + L-Glutamate. Glutathione + H2O <=> Cys-Gly + L-Glutamate (R00494, EC 3.4.19.13). Catalysed by gamma-glutamyltranspeptidase / glutathione hydrolase: NCGM1900_0157, NCGM1900_0365, ggt (NCGM1900_5233).
  Cys-Gly => Glycine + L-Cysteine. Cys-Gly + H2O <=> L-Cysteine + Glycine (R00899, EC 3.4.11.1, 3.4.11.2). Catalysed by leucyl aminopeptidase: pepA (NCGM1900_1144); aminopeptidase N: pepN (NCGM1900_3219).
  Glutathione + L-Amino acid => (5-L-Glutamyl)-L-amino acid + Cys-Gly. Glutathione + L-Amino acid <=> Cys-Gly + (5-L-Glutamyl)-L-amino acid (R01262, EC 2.3.2.2). Catalysed by gamma-glutamyltranspeptidase / glutathione hydrolase: NCGM1900_0157, NCGM1900_0365, ggt.
  RX + Glutathione => R-S-Glutathione. RX + Glutathione <=> Halide + R-S-Glutathione (R03522, EC 2.5.1.18). Catalysed by glutathione S-transferase: psfA (NCGM1900_0485), NCGM1900_2230, NCGM1900_3073, NCGM1900_3267, NCGM1900_3496, yliJ (NCGM1900_3601), NCGM1900_4599, NCGM1900_4917, NCGM1900_5118.
  R-S-Glutathione => R-S-Cysteinylglycine + L-Glutamate. R-S-Glutathione + H2O <=> R-S-Cysteinylglycine + L-Glutamate (R03916, EC 2.3.2.2). Catalysed by gamma-glutamyltranspeptidase / glutathione hydrolase: NCGM1900_0157, NCGM1900_0365, ggt.
  R-S-Cysteinylglycine => S-Substituted L-cysteine + Glycine. R-S-Cysteinylglycine + H2O <=> S-Substituted L-cysteine + Glycine (R04951, EC 3.4.11.1, 3.4.11.2). Catalysed by leucyl aminopeptidase: pepA; aminopeptidase N: pepN.
  NADP+ => NADPH. Isocitrate + NADP+ <=> 2-Oxoglutarate + CO2 + NADPH + H+ (R00267, EC 1.1.1.42). Catalysed by isocitrate dehydrogenase: idh (NCGM1900_3889), icd (NCGM1900_3890).
  NADP+ => NADPH. 6-Phospho-D-gluconate + NADP+ <=> 6-Phospho-2-dehydro-D-gluconate + NADPH + H+ (R02034, EC 1.1.1.43). Catalysed by phosphogluconate 2-dehydrogenase: kguD (NCGM1900_4267).
  NADP+ => NADPH. beta-D-Glucose 6-phosphate + NADP+ <=> D-Glucono-1,5-lactone 6-phosphate + NADPH + H+ (R02736, EC 1.1.1.363, 1.1.1.49). Catalysed by glucose-6-phosphate 1-dehydrogenase: zwf (NCGM1900_3119), zwf (NCGM1900_6293).
  L-Ornithine => Putrescine. L-Ornithine <=> Putrescine + CO2 (R00670, EC 4.1.1.17). Catalysed by ornithine decarboxylase: speC (NCGM1900_2352).
  Putrescine => Spermidine. S-Adenosylmethioninamine + Putrescine <=> 5'-Methylthioadenosine + Spermidine (R01920, EC 2.5.1.16). Catalysed by spermidine synthase: speE (NCGM1900_4879), NCGM1900_5508.
  Cadaverine => Aminopropylcadaverine. S-Adenosylmethioninamine + Cadaverine <=> 5'-Methylthioadenosine + Aminopropylcadaverine (R08359, EC 2.5.1.16). Catalysed by spermidine synthase: speE, NCGM1900_5508.

## Modules complete in this genome
  Glutathione biosynthesis, glutamate => glutathione (M00118)
